One subsystem of Saccharomyces_cerevisiae (Yeast-Species-GEMs, yeastGEM), a genome-scale metabolic model of Saccharomyces cerevisiae: 16 reactions and 1 gene.

reaction | equation | compartment | EC | gene rule | PMID
PI 4-P 5-kinase (1-16:0, 2-16:1), nucleus | ATP + 1-phosphatidyl-1D-myo-inositol 4-phosphate (1-16:0, 2-16:1) -> ADP + H+ + 1-phosphatidyl-1D-myo-inositol 4,5-bisphosphate (1-16:0, 2-16:1) | nucleus | 2.7.1.68 | MSS4 [YDR208W] | -
PI 4-P 5-kinase (1-16:1, 2-16:1), nucleus | ATP + 1-phosphatidyl-1D-myo-inositol 4-phosphate (1-16:1, 2-16:1) -> ADP + H+ + 1-phosphatidyl-1D-myo-inositol 4,5-bisphosphate (1-16:1, 2-16:1) | nucleus | 2.7.1.68 | MSS4 [YDR208W] | -
PI 4-P 5-kinase (1-18:0, 2-16:1), nucleus | ATP + 1-phosphatidyl-1D-myo-inositol 4-phosphate (1-18:0, 2-16:1) -> ADP + H+ + 1-phosphatidyl-1D-myo-inositol 4,5-bisphosphate (1-18:0, 2-16:1) | nucleus | 2.7.1.68 | MSS4 [YDR208W] | -
PI 4-P 5-kinase (1-18:1, 2-16:1), nucleus | ATP + 1-phosphatidyl-1D-myo-inositol 4-phosphate (1-18:1, 2-16:1) -> ADP + H+ + 1-phosphatidyl-1D-myo-inositol 4,5-bisphosphate (1-18:1, 2-16:1) | nucleus | 2.7.1.68 | MSS4 [YDR208W] | -
PI 4-P 5-kinase (1-16:0, 2-18:1), nucleus | ATP + 1-phosphatidyl-1D-myo-inositol 4-phosphate (1-16:0, 2-18:1) -> ADP + H+ + 1-phosphatidyl-1D-myo-inositol 4,5-bisphosphate (1-16:0, 2-18:1) | nucleus | 2.7.1.68 | MSS4 [YDR208W] | -
PI 4-P 5-kinase (1-16:1, 2-18:1), nucleus | ATP + 1-phosphatidyl-1D-myo-inositol 4-phosphate (1-16:1, 2-18:1) -> ADP + H+ + 1-phosphatidyl-1D-myo-inositol 4,5-bisphosphate (1-16:1, 2-18:1) | nucleus | 2.7.1.68 | MSS4 [YDR208W] | -
PI 4-P 5-kinase (1-18:0, 2-18:1), nucleus | ATP + 1-phosphatidyl-1D-myo-inositol 4-phosphate (1-18:0, 2-18:1) -> ADP + H+ + 1-phosphatidyl-1D-myo-inositol 4,5-bisphosphate (1-18:0, 2-18:1) | nucleus | 2.7.1.68 | MSS4 [YDR208W] | -
PI 4-P 5-kinase (1-18:1, 2-18:1), nucleus | ATP + 1-phosphatidyl-1D-myo-inositol 4-phosphate (1-18:1, 2-18:1) -> ADP + H+ + 1-phosphatidyl-1D-myo-inositol 4,5-bisphosphate (1-18:1, 2-18:1) | nucleus | 2.7.1.68 | MSS4 [YDR208W] | -
PI 4-P 5-kinase (1-16:0, 2-16:1), cell envelope | ATP + 1-phosphatidyl-1D-myo-inositol 4-phosphate (1-16:0, 2-16:1) -> H+ + ADP + 1-phosphatidyl-1D-myo-inositol 4,5-bisphosphate (1-16:0, 2-16:1) | cell envelope | 2.7.1.68 | MSS4 [YDR208W] | -
PI 4-P 5-kinase (1-16:1, 2-16:1), cell envelope | ATP + 1-phosphatidyl-1D-myo-inositol 4-phosphate (1-16:1, 2-16:1) -> H+ + ADP + 1-phosphatidyl-1D-myo-inositol 4,5-bisphosphate (1-16:1, 2-16:1) | cell envelope | 2.7.1.68 | MSS4 [YDR208W] | -
PI 4-P 5-kinase (1-18:0, 2-16:1), cell envelope | ATP + 1-phosphatidyl-1D-myo-inositol 4-phosphate (1-18:0, 2-16:1) -> H+ + ADP + 1-phosphatidyl-1D-myo-inositol 4,5-bisphosphate (1-18:0, 2-16:1) | cell envelope | 2.7.1.68 | MSS4 [YDR208W] | -
PI 4-P 5-kinase (1-18:1, 2-16:1), cell envelope | ATP + 1-phosphatidyl-1D-myo-inositol 4-phosphate (1-18:1, 2-16:1) -> H+ + ADP + 1-phosphatidyl-1D-myo-inositol 4,5-bisphosphate (1-18:1, 2-16:1) | cell envelope | 2.7.1.68 | MSS4 [YDR208W] | -
PI 4-P 5-kinase (1-16:0, 2-18:1), cell envelope | ATP + 1-phosphatidyl-1D-myo-inositol 4-phosphate (1-16:0, 2-18:1) -> H+ + ADP + 1-phosphatidyl-1D-myo-inositol 4,5-bisphosphate (1-16:0, 2-18:1) | cell envelope | 2.7.1.68 | MSS4 [YDR208W] | -
PI 4-P 5-kinase (1-16:1, 2-18:1), cell envelope | ATP + 1-phosphatidyl-1D-myo-inositol 4-phosphate (1-16:1, 2-18:1) -> H+ + ADP + 1-phosphatidyl-1D-myo-inositol 4,5-bisphosphate (1-16:1, 2-18:1) | cell envelope | 2.7.1.68 | MSS4 [YDR208W] | -
PI 4-P 5-kinase (1-18:0, 2-18:1), cell envelope | ATP + 1-phosphatidyl-1D-myo-inositol 4-phosphate (1-18:0, 2-18:1) -> H+ + ADP + 1-phosphatidyl-1D-myo-inositol 4,5-bisphosphate (1-18:0, 2-18:1) | cell envelope | 2.7.1.68 | MSS4 [YDR208W] | -
PI 4-P 5-kinase (1-18:1, 2-18:1), cell envelope | ATP + 1-phosphatidyl-1D-myo-inositol 4-phosphate (1-18:1, 2-18:1) -> H+ + ADP + 1-phosphatidyl-1D-myo-inositol 4,5-bisphosphate (1-18:1, 2-18:1) | cell envelope | 2.7.1.68 | MSS4 [YDR208W] | -

Subsystem: Mitophagy - yeast